Organism: Homo sapiens
Category: Metabolic

Summary:
A triglyceride (TG, triacylglycerol, TAG, or triacylglyceride) is an ester derived from glycerol and three fatty acids. Triglycerides are the main constituents of body fat in humans and other animals, as well as vegetable fat. They are also present in the blood to enable the bidirectional transference of adipose fat and blood glucose from the liver, and are a major component of human skin oils. (Wikipedia) De novo biosynthesis of triglycerides is also known as the phosphatidic acid pathway, and it is mainly associated with the liver and adipose tissue. All membrane-localized enzymes are coloured dark green in the image. First, dihydroxyacetone phosphate (or glycerone phosphate) from glycolysis is used by the cytosolic enzyme glycerol-3-phosphate dehydrogenase [NAD(+)] to synthesize sn-glycerol 3-phosphate. Second, the mitochondrial outer membrane enzyme glycerol-3-phosphate acyltransferase esterifies an acyl-group to the sn-1 position of sn-glycerol 3-phosphate to form 1-acyl-sn-glycerol 3-phosphate (lysophosphatidic acid or LPA). The next three steps are localized to the endoplasmic reticulum membrane. The enzyme 1-acyl-sn-glycerol-3-phosphate acyltransferase converts LPA into phosphatidic acid (1,2-diacyl-sn-glycerol 3-phosphate) by esterifying an acyl-group to the sn-2 position of the glycerol backbone. Next, magnesium-dependent phosphatidate phosphatase catalyzes the conversion of phosphatidic acid into diacylglycerol. Last, the enzyme diacylglycerol O-acyltransferase synthesizes triacylglycerol from diacylglycerol and a fatty acyl-CoA.

Reactions and transport:
1. NADH + Dihydroxyacetone phosphate + Hydrogen Ion => NAD + Glycerol 3-phosphate; catalyst: Glycerol-3-phosphate dehydrogenase [NAD(+)], cytoplasmic (GPD1)
2. Docosanoyl-CoA + Glycerol 3-phosphate => Coenzyme A + LPA(22:0/0:0); catalyst: Glycerol-3-phosphate acyltransferase 1, mitochondrial (GPAM)
3. Stearoyl-CoA + LPA(22:0/0:0) => Coenzyme A + PA(22:0/18:0); catalyst: 1-acyl-sn-glycerol-3-phosphate acyltransferase alpha (AGPAT1)
4. Water + PA(22:0/18:0) => DG(22:0/18:0/0:0) + Phosphate; catalyst: Phosphatidate phosphatase LPIN1 (LPIN1)
5. Gondoyl-CoA + DG(22:0/18:0/0:0) => Coenzyme A + TG(22:0/18:0/20:1(11Z)); catalyst: Diacylglycerol O-acyltransferase 1 (DGAT1)

Linked pathways:
Glycolysis via Dihydroxyacetone phosphate

Proteins:
Glycerol-3-phosphate acyltransferase 1, mitochondrial (GPAM, Q9HCL2); Glycerol-3-phosphate dehydrogenase [NAD(+)], cytoplasmic (GPD1, P21695); 1-acyl-sn-glycerol-3-phosphate acyltransferase alpha (AGPAT1, Q99943); Diacylglycerol O-acyltransferase 1 (DGAT1, O75907); Phosphatidate phosphatase LPIN1 (LPIN1, Q14693)

Metabolites:
Coenzyme A; DG(22:0/18:0/0:0); Dihydroxyacetone phosphate; Docosanoyl-CoA; Glycerol 3-phosphate; Gondoyl-CoA; Hydrogen Ion; LPA(22:0/0:0); NAD; NADH; PA(22:0/18:0); Phosphate; Stearoyl-CoA; TG(22:0/18:0/20:1(11Z)); Water

References:
PMID 18238778, PMID 21873652, PMID 16214399, PMID 8944226, PMID 24549054, PMID 7772607, PMID 14702039, PMID 17974005

Pathway: De Novo Triacylglycerol Biosynthesis TG(22:0/18:0/20:1(11Z)) (SMP0019550, PW020425)